Fatty acid elongation in Helicobacter pylori (strain HPAG1)
Subsystem of Path2Models BMID000000141789, a genome-scale metabolic model of Helicobacter pylori (strain HPAG1). It holds 1 reaction and 1 gene.
The model assigns no subsystems; reactions are grouped by the KEGG pathway of their KEGG reaction, so a group may be only a fragment of its pathway. Arrows are two-way because the pipeline did not curate directions.

- CoA + 3-oxohexanoyl-CoA <-> acetyl-CoA(4-) + butanoyl-CoA in the intracellular. butanoyl-CoA:acetyl-CoA C-butanoyltransferase (EC 2.3.1.155, 2.3.1.16, 2.3.1.9), encoded by HPAG1_0675.